One subsystem of Lactobacillus rhamnosus strain 390_LRHA (Tjmoutinho/Lactobacillus), a genome-scale metabolic model of Lacticaseibacillus rhamnosus: 4 reactions and 3 genes.
The model file names no subsystems; reactions are grouped by the subsystem or pathway that their identifiers have in BiGG, VMH, KEGG or MetaCyc, so a group may be only a fragment of its pathway.

reaction | equation | compartment | EC | gene rule | PMID
Palmitoyl-CoA:retinol O-acyltransferase | Palmitoyl-CoA + Retinol ⇌ CoA + Retinol palmitate | cytosol | 2.3.1.76 | 47715__SBML_DOTjSBML_DOT__peg_._1743 | -
Acyl-CoA:retinol O-acyltransferase | Retinol + Acyl-CoA ⇌ CoA + H+ + Retinyl ester | cytosol | 2.3.1.76 | 47715__SBML_DOTjSBML_DOT__peg_._1743 | -
Retinol:NAD+ oxidoreductase | NAD + Retinol ⇌ NADH + H+ + Retinal | cytosol | 1.1.1.1, 1.1.1.105 | 47715__SBML_DOTjSBML_DOT__peg_._1226 or 47715__SBML_DOTjSBML_DOT__peg_._3021 | -
Palmitoyl-CoA:retinol O-acyltransferase | Palmitoyl-CoA + 11-cis-Retinol ⇌ CoA + 11-cis-Retinyl palmitate | cytosol | 2.3.1.76 | 47715__SBML_DOTjSBML_DOT__peg_._1743 | -

Genes: 47715__SBML_DOTjSBML_DOT__peg_._1743, 47715__SBML_DOTjSBML_DOT__peg_._1226, 47715__SBML_DOTjSBML_DOT__peg_._3021

Subsystem: Retinol metabolism